Fructose and mannose metabolism in Escherichia coli KTE77
Subsystem of AGORA2 Escherichia coli KTE77, a genome-scale metabolic model of Escherichia coli KTE77, version 2.01. It holds 28 reactions and 49 genes.

1. 2-O-alpha-mannosyl-6-phosphate-D-glycerate hydrolase
   Water + 2(alpha-D-Mannosyl-6-phosphate)-D-glycerate <=> D-glycerate + D-Mannose 6-phosphate  (cytosol)
   Genes: WP_000648976.1

2. Mannose-6-Phosphate Isomerase, EC 5.3.1.8
   D-Mannose 6-phosphate <=> D-Fructose 6-phosphate  (cytosol)
   Genes: A1UQ_RS09705 or WP_001170664.1 or A1UQ_RS12010

3. ADP:D-fructose-6-phosphate 1-phosphotransferase
   ADP + D-Fructose 6-phosphate <=> AMP + D-Fructose 1,6-bisphosphate + proton  (cytosol)
   Genes: A1UQ_RS01210 or WP_001300603.1 or WP_000621656.1

4. mannitol-1-phosphate 5-dehydrogenase, EC 1.1.1.17
   D-Mannitol 1-phosphate + Nicotinamide adenine dinucleotide <=> D-Fructose 6-phosphate + proton + Nicotinamide adenine dinucleotide - reduced  (cytosol)
   Genes: (WP_000645420.1 or WP_071525045.1 or A1UQ_RS01970 or WP_071524900.1 or WP_071524622.1) or (WP_000645420.1 or WP_071525045.1 or A1UQ_RS01970 or WP_071524900.1 or WP_071524622.1)

5. sorbitol-6-phosphate dehydrogenase, EC 1.1.1.140
   Nicotinamide adenine dinucleotide + D-Sorbitol 6-phosphate <=> D-Fructose 6-phosphate + proton + Nicotinamide adenine dinucleotide - reduced  (cytosol)
   Genes: A1UQ_RS06370 or A1UQ_RS06370

6. Phosphomannomutase, EC 5.4.2.8
   D-Mannose 1-phosphate <=> D-Mannose 6-phosphate  (cytosol)
   Genes: A1UQ_RS09710

7. ATP:erythritol 4-phosphotransferase
   ATP + Erythritol <=> ADP + D-Erythritol 4-phosphate  (cytosol)
   Genes: WP_000136788.1 or A1UQ_RS00400

8. Fructose-2, 6-Bisphosphate 2-Phosphatase, EC 3.1.3.46
   beta-D-fructofuranose 2,6-bisphosphate(4-) + Water => D-Fructose 6-phosphate + hydrogenphosphate  (cytosol)
   Genes: A1UQ_RS17545

9. L-fucose isomerase, EC 5.3.1.25
   L-fucose <=> L-fuculose  (cytosol)
   Genes: A1UQ_RS05915 or WP_001564875.1

10. L-fuculokinase, EC 2.7.1.51
   ATP + L-fuculose => ADP + L-Fuculose 1-phosphate + proton  (cytosol)
   Genes: WP_000808392.1 or A1UQ_RS05910

11. L-fuculose 1-phosphate aldolase, EC 4.1.2.17
   L-Fuculose 1-phosphate <=> Dihydroxyacetone phosphate + (S)-lactaldehyde  (cytosol)
   Genes: A1UQ_RS05925 or A1UQ_RS04280

12. D-Fructose 1-Phosphate D-Glyceraldehyde-3-Phosphate-Lyase, EC 4.1.2.13
   D-Fructose 1-phosphate <=> Dihydroxyacetone phosphate + D-Glyceraldehyde  (cytosol)
   Genes: A1UQ_RS05280 or WP_000440781.1

13. Rhamnulose-1-phosphate aldolase, EC 4.1.2.19
   L-Rhamnulose 1-phosphate <=> Dihydroxyacetone phosphate + (S)-lactaldehyde  (cytosol)
   Genes: A1UQ_RS00515 or WP_001179745.1

14. Triokinase, EC 2.7.1.28
   ATP + D-Glyceraldehyde => ADP + Glyceraldehyde 3-phosphate + proton  (cytosol)
   Genes: A1UQ_RS17385 or WP_001333621.1

15. Fucokinase, EC 2.7.1.52
   ATP + L-fucose => ADP + L-Fucose 1-phosphate + proton  (cytosol)
   Genes: A1UQ_RS08935 or WP_000091263.1

16. Hexokinase (D-Mannose:ATP), EC 2.7.1.1, 2.7.1.7
   ATP + D-Mannose => ADP + proton + D-Mannose 6-phosphate  (cytosol)

17. Mannose-1-Phosphate Guanylyltransferase (GDP), EC 2.7.7.22
   GDP + proton + D-Mannose 1-phosphate => GDP-alpha-D-mannose(2-) + hydrogenphosphate  (cytosol)
   Genes: A1UQ_RS09705 or A1UQ_RS09705

18. GDP-D-Mannose Dehydratase, EC 4.2.1.47
   GDP-alpha-D-mannose(2-) => GDP-4-dehydro-6-deoxy-alpha-D-mannose(2-) + Water  (cytosol)
   Genes: A1UQ_RS09685 or WP_000048181.1

19. GDP-L-Fucose Synthase, EC 1.1.1.271
   GDP-4-dehydro-6-deoxy-alpha-D-mannose(2-) + proton + Nicotinamide adenine dinucleotide phosphate - reduced => GDP-L-fucose(2-) + Nicotinamide adenine dinucleotide phosphate  (cytosol)
   Genes: A1UQ_RS09690

20. Alpha-galactosidase (EC 3.2.1.22)
   Water + mannotriose (beta-1,4) <=> D-Galactose + Melibiose  (cytosol)
   Genes: A1UQ_RS21325

21. mannitol 1 phosphatase
   Water + D-Mannitol 1-phosphate => D-Mannitol + hydrogenphosphate  (cytosol)
   Genes: A1UQ_RS14975

22. D-mannitol dehydrogenase, EC 1.1.1.67, 1.1.1.11
   D-Mannitol + Nicotinamide adenine dinucleotide <=> D-Fructose + proton + Nicotinamide adenine dinucleotide - reduced  (cytosol)
   Genes: A1UQ_RS09315 or WP_001005232.1

23. Hexokinase (D-Fructose:ATP), EC 2.7.1.1, 2.7.1.4
   ATP + D-Fructose => ADP + D-Fructose 6-phosphate + proton  (cytosol)

24. Ketohexokinase, EC 2.7.1.3
   ATP + D-Fructose => ADP + D-Fructose 1-phosphate + proton  (cytosol)
   Genes: A1UQ_RS00165

25. xylose isomerase, EC 5.3.1.5
   D-glucose <=> D-Fructose  (cytosol)
   Genes: (WP_001149591.1 or A1UQ_RS02145) or (WP_000789986.1 or A1UQ_RS21810)

26. L-rhamnose isomerase, EC 5.3.1.14
   L-Rhamnose <=> L-Rhamnulose  (cytosol)
   Genes: (A1UQ_RS00510 or WP_001311268.1) or (WP_001311268.1 or A1UQ_RS00510)

27. rhamnulokinase, EC 2.7.1.5
   ATP + L-Rhamnulose => ADP + proton + L-Rhamnulose 1-phosphate  (cytosol)
   Genes: WP_000144073.1 or A1UQ_RS00505

28. salicylaldehyde:NAD+ oxidoreductase
   Water + Nicotinamide adenine dinucleotide + Salicylaldehyde <=> 2 proton + Nicotinamide adenine dinucleotide - reduced + Salicylic acid, o-Hydroxybenzoic acid  (cytosol)
   Genes: A1UQ_RS02790 or WP_000799956.1